Phosphatidylcholine Biosynthesis PC(22:0/20:3(5Z,8Z,11Z)) (PW152003)

Organism: Bos taurus
Category: Metabolic
Propagated by homology from PW015681

Description:
Phosphatidylcholines (PC) are a class of phospholipids that incorporate a phosphocholine headgroup into a diacylglycerol backbone. They are the most abundant phospholipid in eukaryotic cell membranes and has both structural and signalling roles. In eukaryotes, there exist two phosphatidylcholine biosynthesis pathways: the Kennedy pathway and the methylation pathway. The Kennedy pathway begins with the direct phosphorylation of free choline into phosphocholine followed by conversion into CDP-choline and subsequently phosphatidylcholine. It is the major synthesis route in animals. The methylation pathway involves the 3 successive methylations of phosphatidylethanolamine to form phosphatidylcholine. The first reaction of the Kennedy pathway involves the cytosol-localized enzyme choline/ethanolamine kinase catalyzing the conversion of choline into phosphocholine. Second, choline-phosphate cytidylyltransferase, localized to the endoplasmic reticulum membrane, catalyzes the conversion of phosphocholine to CDP-choline. Last, choline/ethanolaminephosphotransferase catalyzes phosphatidylcholine biosynthesis from CDP-choline. It requires either magnesium or manganese ions as cofactors. A parallel Kennedy pathway forms phosphatidylethanolamine from ethanolamine - the only difference being a different enzyme, ethanolamine-phosphate cytidylyltransferase, catalyzing the second step. Phosphatidylethanolamine is also synthesized from phosphatidylserine in the mitochondrial membrane by phosphatidylserine decarboxylase. Phosphatidylethanolamine funnels into the methylation pathway in which phosphatidylethanolamine N-methyltransferase (PEMT) then catalyzes three sequential N-methylation steps to convert phosphatidylethanolamine to phosphatidylcholine. PEMT uses S-adenosyl-L-methionine as a methyl donor.

Reactions among these elements:
1. Ethanolamine + Adenosine triphosphate => O-Phosphoethanolamine + Adenosine diphosphate + Hydrogen Ion; catalysed by Choline/ethanolamine kinase
2. Cytidine triphosphate + O-Phosphoethanolamine => Pyrophosphate + CDP-ethanolamine; catalysed by Ethanolamine-phosphate cytidylyltransferase (PCYT2)
3. CDP-ethanolamine + DG(22:0/20:3(5Z,8Z,11Z)/0:0) => Cytidine monophosphate + PE(22:0/20:3(5Z,8Z,11Z)); catalysed by Choline/ethanolaminephosphotransferase
4. S-Adenosylmethionine + PE(22:0/20:3(5Z,8Z,11Z)) => S-Adenosylhomocysteine + PE-NMe(22:0/20:3(5Z,8Z,11Z)); catalysed by Phosphatidylethanolamine N-methyltransferase
5. PE-NMe(22:0/20:3(5Z,8Z,11Z)) + S-Adenosylmethionine => PE-NMe2(22:0/20:3(5Z,8Z,11Z)) + S-Adenosylhomocysteine; catalysed by Phosphatidylethanolamine N-methyltransferase
6. S-Adenosylmethionine + PE-NMe2(22:0/20:3(5Z,8Z,11Z)) => S-Adenosylhomocysteine + PC(22:0/20:3(5Z,8Z,11Z)); catalysed by Phosphatidylethanolamine N-methyltransferase
7. Choline + Adenosine triphosphate => Phosphorylcholine + Adenosine diphosphate; catalysed by Choline/ethanolamine kinase
8. Phosphorylcholine + Cytidine triphosphate + Hydrogen Ion => CDP-Choline + Pyrophosphate; catalysed by Choline-phosphate cytidylyltransferase (PCYT2)
9. CDP-Choline + DG(22:0/20:3(5Z,8Z,11Z)/0:0) => Cytidine monophosphate + Hydrogen Ion + PC(22:0/20:3(5Z,8Z,11Z)); catalysed by Choline/ethanolaminephosphotransferase
10. Phosphorylcholine => CDP-Choline; catalysed by Choline-phosphate cytidylyltransferase A (PCYT2)
11. PS(22:0/20:3(5Z,8Z,11Z)) => PE(22:0/20:3(5Z,8Z,11Z)) + Carbon dioxide; catalysed by Phosphatidylserine decarboxylase

Proteins:
Ethanolamine-phosphate cytidylyltransferase (PCYT2, Q5EA75); Phosphatidylethanolamine N-methyltransferase (PEMT, Q7YRH6); Choline-phosphate cytidylyltransferase; Choline/ethanolamine kinase; Choline/EthanolaminePhosphoTransferase

Genes in the diagram:
CHKA, CHPT1

Metabolites:
Adenosine diphosphate; Adenosine triphosphate; Carbon dioxide; CDP-Choline; CDP-ethanolamine; Choline; Cytidine monophosphate; Cytidine triphosphate; DG(22:0/20:3(5Z,8Z,11Z)/0:0); Ethanolamine; Hydrogen Ion; O-Phosphoethanolamine; PC(22:0/20:3(5Z,8Z,11Z)); PE(22:0/20:3(5Z,8Z,11Z)); PE-NMe(22:0/20:3(5Z,8Z,11Z)); PE-NMe2(22:0/20:3(5Z,8Z,11Z)); Phosphorylcholine; PS(22:0/20:3(5Z,8Z,11Z)); Pyrophosphate; S-Adenosylhomocysteine; S-Adenosylmethionine